Path2Models BMID000000142233: Purine metabolism
Organism: Escherichia coli O150:H5 (strain SE15)
113 reactions and 152 genes.
The model assigns no subsystems; reactions are grouped by the KEGG pathway of their KEGG reaction, so a group may be only a fragment of its pathway. Arrows are two-way because the pipeline did not curate directions.

reaction | equation | compartment | EC | gene rule | PMID
MNXR4545_i: ATP:pyruvate 2-O-phosphotransferase | pyruvate + ATP ⇌ H(+) + ADP + phosphoenolpyruvate | intracellular | 2.7.1.40 | ECSF_1536 or ECSF_1712 or ECSF_2362 or ECSF_1562 or MetaCyc_GIA0_1566_MONOMER or MetaCyc_GIA0_1742_MONOMER | -
MNXR59149_i: GTP:pyruvate 2-O-phosphotransferase | H(+) + pyruvate + GTP ⇌ H(+) + GDP(2-) + phosphoenolpyruvate | intracellular | 2.7.1.40 | ECSF_1536 or ECSF_1712 or ECSF_2362 | -
MNXR55888_i: 2'-Deoxyguanosine 5'-diphosphate:oxidized-thioredoxin 2'-oxidoreductase | thioredoxin + GDP(2-) ⇌ thioredoxin disulfide + H2O + dGDP | intracellular | 1.17.4.1 | ECSF_2115 or ECSF_2116 or ECSF_2472 or ECSF_2473 or MetaCyc_GIA0_2154_MONOMER or MetaCyc_GIA0_2155_MONOMER or MetaCyc_GIA0_2522_MONOMER or MetaCyc_GIA0_2523_MONOMER | -
MNXR55214_i: ATP:dGMP phosphotransferase | dGDP + ADP ⇌ ATP + dGMP(2-) | intracellular | 2.7.4.12, 2.7.4.8 | ECSF_3484 | -
MNXR3881_i: 2'-Deoxyguanosine 5'-monophosphate phosphohydrolase | H2O + dGMP(2-) ⇌ 2'-deoxyguanosine + phosphate | intracellular | 3.1.3.2, 3.1.3.31, 3.1.3.5, 3.1.3.6, 3.6.1.11 | ECSF_0440 or ECSF_2168 or ECSF_2540 or ECSF_4306 | -
MNXR4525_i: Deoxyguanosine:orthophosphate ribosyltransferase | guanine + 2-deoxy-alpha-D-ribose 1-phosphate(2-) ⇌ 2'-deoxyguanosine + phosphate | intracellular | 2.4.2.1, 2.4.2.4 | ECSF_4317 or MetaCyc_GIA0_4423_MONOMER | -
MNXR3905_i: dGTP triphosphohydrolase | H2O + dGTP(3-) ⇌ H(+) + triphosphate(4-) + 2'-deoxyguanosine | intracellular | 3.1.5.1 | ECSF_0177 or MetaCyc_GIA0_177_MONOMER | -
MNXR1527_i: ATP:deoxyguanosine 5'-phosphotransferase | H(+) + dGMP(2-) + ADP ⇌ ATP + 2'-deoxyguanosine | intracellular | 2.7.1.113, 2.7.1.74 | ECSF_0440 or ECSF_2168 or ECSF_2540 or ECSF_4306 | -
MNXR3894_i: 2'-Deoxyguanosine 5'-triphosphate diphosphohydrolase | H2O + dGTP(3-) ⇌ H(+) + diphosphate(3-) + dGMP(2-) | intracellular | 3.5.4.25, 3.6.1.-, 3.6.1.19, 3.6.1.23, 3.6.1.55, 3.6.1.56 | ECSF_2753 | -
MNXR55597_i: 5-phosphoribosylamine:diphosphate phospho-alpha-D-ribosyltransferase (glutamate-amidating) | H2O + L-glutamine zwitterion + 5-phosphoribosyl diphosphate ⇌ diphosphate(3-) + 5-phosphonato-D-ribosylaminium(1-) + L-glutamate | intracellular | 2.4.2.14 | ECSF_2188 or MetaCyc_GIA0_2227_MONOMER | -
MNXR32727_i: Xanthosine-5'-phosphate:L-glutamine amido-ligase (AMP-forming) | H2O + 5'-xanthylate(2-) + ATP + L-glutamine zwitterion ⇌ 2 H(+) + diphosphate(3-) + GMP(3-) + AMP + L-glutamate | intracellular | 6.3.4.1, 6.3.5.2 | ECSF_2348 or MetaCyc_GIA0_1951_MONOMER or MetaCyc_GIA0_2394_MONOMER | -
MNXR55855_i: 5'-Phosphoribosylformylglycinamide:L-glutamine amido-ligase (ADP-forming) | H2O + ATP + L-glutamine zwitterion + N(2)-formyl-N(1)-(5-phospho-D-ribosyl)glycinamide(2-) ⇌ H(+) + 2-(Formamido)-N1-(5-prime-phosphoribosyl)acetamidine + ADP + L-glutamate + phosphate | intracellular | 6.3.5.3 | ECSF_2396 | -
MNXR55853_i: 2-(Formamido)-N1-(5-phosphoribosyl)acetamidine cyclo-ligase (ADP-forming) | H(+) + ATP + 2-(Formamido)-N1-(5-prime-phosphoribosyl)acetamidine ⇌ H(+) + 5-amino-1-(5-phosphonato-D-ribosyl)imidazol-3-ium + ADP + phosphate | intracellular | 6.3.3.1 | ECSF_2340 or MetaCyc_GIA0_2386_MONOMER | -
MNXR590_i: 5-amino-1-(5-phospho-D-ribosyl)imidazole:carbon-dioxide ligase (ADP-forming) | 2 H(+) + 5-carboxylatoamino-1-(5-O-phosphonato-D-ribosyl)imidazole(3-) + ADP + phosphate ⇌ ATP + 5-amino-1-(5-phosphonato-D-ribosyl)imidazol-3-ium + bicarbonate | intracellular | 6.3.4.18 | ECSF_0484 | -
MNXR592_i: 1-(5-phospho-D-ribosyl)-5-amino-4-imidazolecarboxylate carboxy-lyase | 2 H(+) + 5-amino-1-(5-phosphonato-D-ribosyl)imidazole-4-carboxylate ⇌ CO(2) + 5-amino-1-(5-phosphonato-D-ribosyl)imidazol-3-ium | intracellular | 4.1.1.21 | MetaCyc_GIA0_492_MONOMER or MetaCyc_GIA0_493_MONOMER | -
MNXR56553_i: allantoate amidinohydrolase (decarboxylating) | 2 H(+) + H2O + allantoate ⇌ CO(2) + NH4(+) + (S)-2-ureidoglycine | intracellular | 3.5.3.9 | ECSF_0478 or MetaCyc_GIA0_486_MONOMER | -
MNXR59879_i: Ureidoglycine aminohydrolase | H2O + (S)-2-ureidoglycine ⇌ NH4(+) + (-)-ureidoglycolate | intracellular | 3.5.3.-, 3.5.3.9 | ECSF_0477 | -
MNXR1403_i: Deoxyadenosine aminohydrolase | H(+) + H2O + 2'-deoxyadenosine ⇌ NH4(+) + 2'-deoxyinosine | intracellular | 3.5.4.17, 3.5.4.4 | ECSF_1484 or MetaCyc_GIA0_1512_MONOMER | -
MNXR4527_i: Deoxyinosine:orthophosphate ribosyltransferase | hypoxanthine + 2-deoxy-alpha-D-ribose 1-phosphate(2-) ⇌ phosphate + 2'-deoxyinosine | intracellular | 2.4.2.1, 2.4.2.4 | ECSF_4317 or MetaCyc_GIA0_4423_MONOMER | -
MNXR466_i: Adenosine aminohydrolase | H(+) + H2O + adenosine ⇌ NH4(+) + inosine | intracellular | 3.5.4.4 | ECSF_1484 or MetaCyc_GIA0_1512_MONOMER | -
MNXR3111_i: ATP:inosine 5'-phosphotransferase | H(+) + IMP(2-) + ADP ⇌ ATP + inosine | intracellular | 2.7.1.73 | ECSF_0437 or MetaCyc_GIA0_445_MONOMER | -
MNXR3873_i: Inosine 5'-monophosphate phosphohydrolase | inosine + phosphate ⇌ IMP(2-) + H2O | intracellular | 3.1.3.1, 3.1.3.31, 3.1.3.5 | ECSF_0440 or ECSF_2168 or ECSF_2540 or ECSF_4306 | -
MNXR54990_i: IMP:L-aspartate ligase (GDP-forming) | H(+) + IMP(2-) + L-aspartate(1-) + GTP ⇌ 2 H(+) + GDP(2-) + N(6)-(1,2-dicarboxylatoethyl)-AMP(4-) + phosphate | intracellular | 6.3.4.4 | ECSF_4063 or MetaCyc_GIA0_4165_MONOMER | -
MNXR514_i: N6-(1,2-dicarboxyethyl)AMP AMP-lyase (fumarate-forming) | AMP + fumarate(2-) ⇌ N(6)-(1,2-dicarboxylatoethyl)-AMP(4-) | intracellular | 4.3.2.2 | ECSF_1031 or MetaCyc_GIA0_1057_MONOMER | -
MNXR55568_i: ATP:GMP phosphotransferase | H(+) + GMP(3-) + ATP ⇌ GDP(2-) + ADP | intracellular | 2.7.4.8 | ECSF_3484 or MetaCyc_GIA0_3555_MONOMER | -
MNXR59154_i: polyribonucleotide:phosphate guanylyltransferase | A 3'-phosphopolynucleotide + phosphate ⇌ GDP(2-) + A 3'-phosphopolynucleotide | intracellular | 2.7.7.8 | ECSF_2998 | -
MNXR59152_i: polyribonucleotide:phosphate adenylyltransferase | A 3'-phosphopolynucleotide + phosphate ⇌ A 3'-phosphopolynucleotide + ADP | intracellular | 2.7.7.8 | ECSF_2998 | -
MNXR59150_i: ATP:polynucleotide adenylyltransferase | ATP + A 3'-phosphopolynucleotide ⇌ diphosphate(3-) + A 3'-phosphopolynucleotide | intracellular | 2.7.7.19, 2.7.7.48, 2.7.7.6 | ECSF_3120 or ECSF_3485 or ECSF_3841 or ECSF_3842 | -
MNXR59156_i: GTP:RNA guanylyltransferase (DNA-directed) | A 3'-phosphopolynucleotide + GTP ⇌ diphosphate(3-) + A 3'-phosphopolynucleotide | intracellular | 2.7.7.48, 2.7.7.6 | ECSF_3120 or ECSF_3485 or ECSF_3841 or ECSF_3842 | -
MNXR485_i: ATP diphosphate-lyase (cyclizing; 3',5'-cyclic-AMP-forming) | ATP ⇌ diphosphate(3-) + 3',5'-cyclic AMP(1-) | intracellular | 4.6.1.1 | ECSF_3644 or MetaCyc_GIA0_3725_MONOMER | -
MNXR4127_i: adenosine 3',5'-phosphate 5'-nucleotidohydrolase | H2O + 3',5'-cyclic AMP(1-) ⇌ H(+) + AMP | intracellular | 3.1.4.17, 3.1.4.53 | MetaCyc_GIA0_2934_MONOMER | -
MNXR14582_i: Deoxyadenosine 5'-triphosphate:DNA deoxynucleotidyltransferase (DNA-directed) | diphosphate(3-) + DNA ⇌ dATP + DNA | intracellular | 2.7.7.7 | ECSF_0199 or ECSF_0225 or ECSF_0430 or ECSF_0580 or ECSF_0998 or ECSF_1700 or ECSF_3545 or ECSF_3716 or ECSF_4147 or ECSF_4304 | -
MNXR4645_i: 2'-Deoxyadenosine 5'-triphosphate:oxydized-thioredoxin 2'-oxidoreductase | thioredoxin + ATP ⇌ thioredoxin disulfide + H2O + dATP | intracellular | 1.17.4.2 | ECSF_4127 | -
MNXR55765_i: ATP:dADP phosphotransferase | ATP + dADP ⇌ dATP + ADP | intracellular | 2.7.4.6 | ECSF_2362 or ECSF_1536 or ECSF_1712 or MetaCyc_GIA0_2408_MONOMER | -
MNXR59224_i: dATP:pyruvate 2-O-phosphotransferase | pyruvate + dATP ⇌ H(+) + dADP + phosphoenolpyruvate | intracellular | 2.7.1.40 | ECSF_1536 or ECSF_1712 or ECSF_2362 | -
MNXR55886_i: 2'-Deoxyadenosine 5'-diphosphate:oxidized-thioredoxin 2'-oxidoreductase | thioredoxin + ADP ⇌ thioredoxin disulfide + H2O + dADP | intracellular | 1.17.4.1 | ECSF_2115 or ECSF_2116 or ECSF_2472 or ECSF_2473 or MetaCyc_GIA0_2154_MONOMER or MetaCyc_GIA0_2155_MONOMER or MetaCyc_GIA0_2522_MONOMER or MetaCyc_GIA0_2523_MONOMER | -
MNXR55198_i: ATP:dAMP phosphotransferase | dADP + ADP ⇌ ATP + dAMP | intracellular | 2.7.4.11, 2.7.4.3 | ECSF_0434 | -
MNXR3879_i: 2'-Deoxyadenosine 5'-monophosphate phosphohydrolase | H2O + dAMP ⇌ 2'-deoxyadenosine + phosphate | intracellular | 3.1.3.5 | ECSF_0440 or ECSF_2168 or ECSF_2540 or ECSF_4306 | -
MNXR4523_i: Deoxyadenosine:orthophosphate ribosyltransferase | adenine + 2-deoxy-alpha-D-ribose 1-phosphate(2-) ⇌ 2'-deoxyadenosine + phosphate | intracellular | 2.4.2.1, 2.4.2.4 | ECSF_4317 or MetaCyc_GIA0_4423_MONOMER | -
MNXR1405_i: ATP:deoxyadenosine 5'-phosphotransferase | H(+) + dAMP + ADP ⇌ ATP + 2'-deoxyadenosine | intracellular | 2.7.1.74, 2.7.1.76 | ECSF_0440 or ECSF_2168 or ECSF_2540 or ECSF_4306 | -
MNXR4647_i: 2'-Deoxyguanosine 5'-triphosphate:oxydized-thioredoxin 2'-oxidoreductase | thioredoxin + GTP ⇌ thioredoxin disulfide + H2O + dGTP(3-) | intracellular | 1.17.4.2 | ECSF_4127 | -
MNXR55762_i: ATP:dGDP phosphotransferase | H(+) + ATP + dGDP ⇌ dGTP(3-) + ADP | intracellular | 2.7.4.6 | ECSF_2362 or ECSF_1536 or ECSF_1712 or MetaCyc_GIA0_2408_MONOMER | -
MNXR14583_i: Deoxyguanosine 5'-triphosphate:DNA deoxynucleotidyltransferase (DNA-directed) | diphosphate(3-) + DNA ⇌ dGTP(3-) + DNA | intracellular | 2.7.7.7 | ECSF_0199 or ECSF_0225 or ECSF_0430 or ECSF_0580 or ECSF_0998 or ECSF_1700 or ECSF_3545 or ECSF_3716 or ECSF_4147 or ECSF_4304 | -
MNXR59293_i: dGTP:pyruvate 2-O-phosphotransferase | pyruvate + dGTP(3-) ⇌ H(+) + dGDP + phosphoenolpyruvate | intracellular | 2.7.1.40 | ECSF_1536 or ECSF_1712 or ECSF_2362 | -
MNXR54984_i: AMP:diphosphate phospho-D-ribosyltransferase | adenine + 5-phosphoribosyl diphosphate ⇌ diphosphate(3-) + AMP | intracellular | 2.4.2.7, 2.4.2.8 | ECSF_0429 or MetaCyc_GIA0_437_MONOMER | -
MNXR2788_i: Xanthosine-5'-phosphate:ammonia ligase (AMP-forming) | 2 H(+) + diphosphate(3-) + GMP(3-) + AMP ⇌ NH4(+) + 5'-xanthylate(2-) + ATP | intracellular | 6.3.4.1, 6.3.5.2 | ECSF_2348 or MetaCyc_GIA0_2394_MONOMER | -
MNXR473_i: Adenine aminohydrolase | H(+) + adenine + H2O ⇌ NH4(+) + hypoxanthine | intracellular | 3.5.4.2 | ECSF_3512 or MetaCyc_GIA0_3583_MONOMER | -
MNXR55640_i: IMP:diphosphate phospho-D-ribosyltransferase | hypoxanthine + 5-phosphoribosyl diphosphate ⇌ diphosphate(3-) + IMP(2-) | intracellular | 2.4.2.8 | ECSF_0138 or MetaCyc_GIA0_138_MONOMER or MetaCyc_GIA0_248_MONOMER | -
MNXR2787_i: inosine-5'-phosphate:NADP+ oxidoreductase (aminating) | 2 H(+) + GMP(3-) + NADPH ⇌ IMP(2-) + NH4(+) + NADP(+) | intracellular | 1.6.6.8, 1.7.1.7 | ECSF_0113 or MetaCyc_GIA0_113_MONOMER | -
MNXR3100_i: IMP:NAD+ oxidoreductase | H(+) + NADH(2-) + 5'-xanthylate(2-) ⇌ IMP(2-) + H2O + NAD(+) | intracellular | 1.1.1.205 | ECSF_2349 or MetaCyc_GIA0_2395_MONOMER | -
MNXR3904_i: Inosine 5'-triphosphate pyrophosphohydrolase | H2O + ITP(3-) ⇌ H(+) + diphosphate(3-) + IMP(2-) | intracellular | 3.6.1.-, 3.6.1.19, 3.6.1.8 | ECSF_2574 or ECSF_2753 | -
MNXR3099_i: IMP 1,2-hydrolase (decyclizing) | IMP(2-) + H2O ⇌ 5-formamido-1-(5-phospho-D-ribosyl)imidazole-4-carboxamide(2-) | intracellular | 2.1.2.3, 3.5.4.10 | ECSF_3860 | -
MNXR588_i: 10-Formyltetrahydrofolate:5'-phosphoribosyl-5-amino-4-imidazolecarboxamide formyltransferase | 10-formyltetrahydrofolate(2-) + 5-amino-1-(5-phospho-D-ribosyl)imidazole-4-carboxamide(2-) ⇌ 5-formamido-1-(5-phospho-D-ribosyl)imidazole-4-carboxamide(2-) + (6S)-5,6,7,8-tetrahydrofolate | intracellular | 2.1.2.3 | ECSF_3860 or ECSF_1707 or ECSF_2341 or MetaCyc_GIA0_3954_MONOMER | -
MNXR589_i: 5-formaminoimidazole-4-carboxamide-1-beta-D-ribofuranosyl 5'-monophosphate synthetase | ATP + 5-amino-1-(5-phospho-D-ribosyl)imidazole-4-carboxamide(2-) + formate ⇌ 5-formamido-1-(5-phospho-D-ribosyl)imidazole-4-carboxamide(2-) + ADP + phosphate | intracellular | 6.3.4.- | ECSF_3860 | -
MNXR2551_i: 10-Formyltetrahydrofolate:5'-phosphoribosylglycinamide formyltransferase | H(+) + N(2)-formyl-N(1)-(5-phospho-D-ribosyl)glycinamide(2-) + (6S)-5,6,7,8-tetrahydrofolate ⇌ 10-formyltetrahydrofolate(2-) + N(1)-(5-phospho-D-ribosyl)glycinamide(1-) | intracellular | 2.1.2.2 | ECSF_1707 or ECSF_2341 or ECSF_3860 or MetaCyc_GIA0_2387_MONOMER | -
MNXR4421_i: 5-Phospho-D-ribosylamine:glycine ligase (ADP-forming) | H(+) + N(1)-(5-phospho-D-ribosyl)glycinamide(1-) + ADP + phosphate ⇌ glycine + ATP + 5-phosphonato-D-ribosylaminium(1-) | intracellular | 6.3.4.13 | ECSF_3859 or MetaCyc_GIA0_3953_MONOMER | -
MNXR56494_i: 5'-Inosinate phosphoribohydrolase | hypoxanthine + D-ribose 5-phosphate ⇌ IMP(2-) + H2O | intracellular | 3.2.2.12 | ECSF_0138 | -
MNXR56050_i: XMP:pyrophosphate phosphoribosyltransferase | 9H-xanthine + 5-phosphoribosyl diphosphate ⇌ diphosphate(3-) + 5'-xanthylate(2-) | intracellular | 2.4.2.22, 2.4.2.8 | ECSF_0138 or ECSF_0241 or MetaCyc_GIA0_248_MONOMER | -
MNXR55611_i: GMP:diphosphate 5-phospho-alpha-D-ribosyltransferase | guanine + 5-phosphoribosyl diphosphate ⇌ diphosphate(3-) + GMP(3-) | intracellular | 2.4.2.22, 2.4.2.7, 2.4.2.8 | ECSF_0138 or ECSF_0241 or ECSF_0429 or MetaCyc_GIA0_138_MONOMER or MetaCyc_GIA0_248_MONOMER | -
MNXR3882_i: Guanosine 5'-monophosphate phosphohydrolase | guanosine + phosphate ⇌ GMP(3-) + H2O | intracellular | 3.1.3.1, 3.1.3.2, 3.1.3.25, 3.1.3.31, 3.1.3.5, 3.1.3.6, 3.6.1.11 | ECSF_0440 or ECSF_2168 or ECSF_2540 or ECSF_4306 | -
MNXR2817_i: ATP:guanosine 5'-phosphotransferase | H(+) + GMP(3-) + ADP ⇌ ATP + guanosine | intracellular | 2.7.1.73 | ECSF_0437 or MetaCyc_GIA0_445_MONOMER | -
MNXR4524_i: guanosine:phosphate alpha-D-ribosyltransferase | guanine + alpha-D-ribose 1-phosphate(2-) ⇌ guanosine + phosphate | intracellular | 2.4.2.1, 2.4.2.15 | ECSF_4317 or MetaCyc_GIA0_4423_MONOMER | -
MNXR56161_i: Guanosine ribohydrolase | H2O + guanosine ⇌ guanine + beta-D-ribose | intracellular | 3.2.2.1, 3.2.2.2, 3.2.2.8 | ECSF_2043 | -
MNXR56144_i: Inosine ribohydrolase | H2O + inosine ⇌ hypoxanthine + beta-D-ribose | intracellular | 3.2.2.1, 3.2.2.2, 3.2.2.8 | ECSF_2043 | -
MNXR56080_i: Adenosine ribohydrolase | H2O + adenosine ⇌ adenine + beta-D-ribose | intracellular | 3.2.2.1, 3.2.2.7, 3.2.2.8 | ECSF_2043 or ECSF_4317 | -
MNXR55044_i: AMP phosphoribohydrolase | adenine + D-ribose 5-phosphate ⇌ AMP + H2O | intracellular | 3.2.2.4 | ECSF_1841 or MetaCyc_GIA0_1876_MONOMER | -
MNXR4522_i: Adenosine:phosphate alpha-D-ribosyltransferase | adenosine + phosphate ⇌ adenine + alpha-D-ribose 1-phosphate(2-) | intracellular | 2.4.2.1, 2.4.2.28 | ECSF_4317 or ECSF_2043 or MetaCyc_GIA0_4423_MONOMER | -
MNXR55844_i: D-Ribose 1,5-phosphomutase | alpha-D-ribose 1-phosphate(2-) ⇌ D-ribose 5-phosphate | intracellular | 5.4.2.2, 5.4.2.7 | ECSF_4316 or ECSF_0626 or MetaCyc_GIA0_4422_MONOMER | -
MNXR55861_i: ATP:D-ribose-5-phosphate diphosphotransferase | H(+) + AMP + 5-phosphoribosyl diphosphate ⇌ ATP + D-ribose 5-phosphate | intracellular | 2.7.6.1 | ECSF_1183 or MetaCyc_GIA0_1209_MONOMER | -
MNXR54983_i: ADP-ribose ribophosphohydrolase | H2O + ADP-D-ribose ⇌ 2 H(+) + AMP + D-ribose 5-phosphate | intracellular | 3.6.1.-, 3.6.1.13, 3.6.1.21, 3.6.1.53 | ECSF_2876 or ECSF_3218 or MetaCyc_GIA0_2936_MONOMER | -
MNXR4528_i: Xanthosine:orthophosphate ribosyltransferase | 9H-xanthine + alpha-D-ribose 1-phosphate(2-) ⇌ xanthosine + phosphate | intracellular | 2.4.2.-, 2.4.2.1 | ECSF_4317 or ECSF_2270 or MetaCyc_GIA0_2316_MONOMER or MetaCyc_GIA0_4423_MONOMER | -
MNXR3872_i: Xanthosine 5'-phosphate phosphohydrolase | H2O + 5'-xanthylate(2-) ⇌ xanthosine + phosphate | intracellular | 3.1.3.5 | ECSF_0440 or ECSF_2168 or ECSF_2540 or ECSF_4306 | -
MNXR4526_i: inosine:phosphate alpha-D-ribosyltransferase | hypoxanthine + alpha-D-ribose 1-phosphate(2-) ⇌ inosine + phosphate | intracellular | 2.4.2.1, 2.4.2.15, 2.4.2.44 | ECSF_4317 | -
MNXR3054_i: hypoxanthine:NAD+ oxidoreductase | H2O + hypoxanthine + NAD(+) ⇌ H(+) + NADH(2-) + 9H-xanthine | intracellular | 1.1.1.204, 1.17.1.4 | ECSF_2662 or ECSF_2663 or ECSF_2664 | -
MNXR5296_i: (S)-Ureidoglycolate:NAD+ oxidoreductase | H(+) + NADH(2-) + oxalurate ⇌ (-)-ureidoglycolate + NAD(+) | intracellular | 1.1.1.154 | ECSF_0479 | -
MNXR5348_i: xanthine:NAD+ oxidoreductase | H(+) + NADH(2-) + 7,9-dihydro-1H-purine-2,6,8(3H)-trione ⇌ 9H-xanthine + H2O + NAD(+) | intracellular | 1.1.1.204, 1.17.1.4 | ECSF_2662 or ECSF_2663 or ECSF_2664 | -
MNXR5351_i: Hypoxanthine:oxygen oxidoreductase | H2O + hypoxanthine + dioxygen ⇌ 9H-xanthine + hydrogen peroxide | intracellular | 1.17.1.4, 1.17.3.2, 1.2.3.11 | ECSF_2662 or ECSF_2663 or ECSF_2664 | -
MNXR5352_i: Xanthine:oxygen oxidoreductase | hydrogen peroxide + 7,9-dihydro-1H-purine-2,6,8(3H)-trione ⇌ 9H-xanthine + H2O + dioxygen | intracellular | 1.17.3.2 | ECSF_2662 or ECSF_2663 or ECSF_2664 | -
MNXR2844_i: Guanine aminohydrolase | H(+) + H2O + guanine ⇌ NH4(+) + 9H-xanthine | intracellular | 3.5.4.3 | MetaCyc_GIA0_2738_MONOMER | -
MNXR5248_i: (S)-ureidoglycolate amidohydrolase (decarboxylating) | 2 H(+) + H2O + (-)-ureidoglycolate ⇌ CO(2) + 2 NH4(+) + glyoxylate | intracellular | 3.5.3.19 | ECSF_0468 or MetaCyc_GIA0_476_MONOMER | -
MNXR1064_i: ATP:carbamate phosphotransferase | 2 H(+) + carbamoyl phosphate(2-) + ADP ⇌ CO(2) + NH4(+) + ATP | intracellular | 2.7.2.2 | ECSF_0300 or ECSF_0483 or ECSF_2670 or ECSF_3677 or ECSF_4139 or MetaCyc_GIA0_308_MONOMER or MetaCyc_GIA0_491_MONOMER or MetaCyc_GIA0_2729_MONOMER or MetaCyc_GIA0_3758_MONOMER or MetaCyc_GIA0_4241_MONOMER | -
MNXR5684_i: (S)-ureidoglycolate urea-lyase (glyoxylate-forming) | urea + glyoxylate ⇌ (-)-ureidoglycolate | intracellular | 4.3.2.3 | MetaCyc_GIA0_476_MONOMER | -
MNXR6856_i: (S)-Ureidoglycolate:NADP+ oxidoreductase | H(+) + oxalurate + NADPH ⇌ (-)-ureidoglycolate + NADP(+) | intracellular | 1.1.1.154 | ECSF_0479 or MetaCyc_GIA0_487_MONOMER | -
MNXR665_i: Allantoate amidinohydrolase | H2O + allantoate ⇌ urea + (-)-ureidoglycolate | intracellular | 3.5.3.4 | - | -
MNXR3897_i: GTP diphosphohydrolase (diphosphate-forming) | H2O + GTP ⇌ H(+) + diphosphate(3-) + GMP(3-) | intracellular | 3.5.4.25, 3.6.1.19, 3.6.1.55, 3.6.1.8, 3.6.1.9 | ECSF_2574 or ECSF_2753 | -
MNXR4764_i: ATP:sulfate adenylyltransferase | H(+) + ATP + sulfate ⇌ diphosphate(3-) + adenosine 5'-phosphosulfate | intracellular | 2.7.7.4 | ECSF_2548 or MetaCyc_GIA0_2602_MONOMER or MetaCyc_GIA0_2603_MONOMER | -
MNXR513_i: ATP:adenylylsulfate 3'-phosphotransferase | H(+) + 3'-phosphoadenosine-5'-phosphosulfate + ADP ⇌ adenosine 5'-phosphosulfate + ATP | intracellular | 2.7.1.25 | ECSF_2546 or ECSF_4108 or MetaCyc_GIA0_2601_MONOMER | -
MNXR3896_i: XTP pyrophosphohydrolase | H(+) + diphosphate(3-) + 5'-xanthylate(2-) ⇌ XTP(3-) + H2O | intracellular | 3.6.1.-, 3.6.1.19 | ECSF_2753 | -
MNXR3901_i: ATP diphosphohydrolase (diphosphate-forming) | H2O + ATP ⇌ H(+) + diphosphate(3-) + AMP | intracellular | 3.6.1.8, 6.5.1.1, 6.5.1.3 | ECSF_2574 | -
MNXR55792_i: 2'-Deoxyinosine-5'-triphosphate pyrophosphohydrolase | dITP + H2O ⇌ H(+) + diphosphate(3-) + dIMP | intracellular | 3.6.1.-, 3.6.1.19 | ECSF_2753 | -
MNXR2843_i: GTP diphosphate-lyase (cyclizing; 3',5'-cyclic-GMP-forming) | diphosphate(3-) + 3',5'-cyclic GMP(1-) ⇌ GTP | intracellular | 4.6.1.1, 4.6.1.2 | ECSF_3644 | -
MNXR54985_i: 1-(5'-Phosphoribosyl)-5-amino-4-imidazolecarboxamide:pyrophosphate phosphoribosyltransferase | 5-phosphoribosyl diphosphate + 5-amino-4-imidazolecarboxyamide ⇌ diphosphate(3-) + 5-amino-1-(5-phospho-D-ribosyl)imidazole-4-carboxamide(2-) | intracellular | 2.4.2.7 | ECSF_0429 | -
MNXR515_i: 1-(5'-Phosphoribosyl)-5-amino-4-(N-succinocarboxamide)-imidazole AMP-lyase | (2S)-2-[5-amino-1-(5-O-phosphonato-beta-D-ribosyl)imidazole-4-carboxamido]succinate ⇌ 5-amino-1-(5-phospho-D-ribosyl)imidazole-4-carboxamide(2-) + fumarate(2-) | intracellular | 4.3.2.2 | ECSF_1031 or MetaCyc_GIA0_1057_MONOMER | -
MNXR55843_i: guanosine-3',5'-bis(diphosphate) 3'-diphosphohydrolase | H(+) + guanosine 3',5'-bis(diphosphate) + H2O ⇌ diphosphate(3-) + GDP(2-) | intracellular | 3.1.7.2 | MetaCyc_GIA0_3557_MONOMER | -
MNXR55757_i: ATP:GDP phosphotransferase | H(+) + GTP + ADP ⇌ ATP + GDP(2-) | intracellular | 2.7.4.6, 2.7.4.8 | ECSF_2362 or ECSF_1536 or ECSF_1712 or MetaCyc_GIA0_2408_MONOMER | -
MNXR55786_i: GTP phosphohydrolase | H(+) + H2O + GTP ⇌ H(+) + GDP(2-) + phosphate | intracellular | 3.6.1.15, 3.6.1.3, 3.6.1.5, 3.6.5.-, 3.6.5.1, 3.6.5.2, 3.6.5.3, 3.6.5.4, 3.6.5.5, 3.6.5.6, 3.6.5.n1 | MetaCyc_GIA0_4338_MONOMER | -
MNXR4425_i: 1-(5-Phosphoribosyl)-5-amino-4-carboxyimidazole:L-aspartate ligase (ADP-forming) | H(+) + (2S)-2-[5-amino-1-(5-O-phosphonato-beta-D-ribosyl)imidazole-4-carboxamido]succinate + ADP + phosphate ⇌ ATP + L-aspartate(1-) + 5-amino-1-(5-phosphonato-D-ribosyl)imidazole-4-carboxylate | intracellular | 6.3.2.6 | ECSF_2329 or MetaCyc_GIA0_2375_MONOMER | -
MNXR591_i: 5-carboxyamino-1-(5-phospho-D-ribosyl)imidazole carboxymutase | 5-amino-1-(5-phosphonato-D-ribosyl)imidazole-4-carboxylate ⇌ 5-carboxylatoamino-1-(5-O-phosphonato-D-ribosyl)imidazole(3-) | intracellular | 5.4.99.18 | ECSF_0485 | -
MNXR883_i: ATP:ADP phosphatransferase | ATP + ADP ⇌ ATP + ADP | intracellular | 2.4.2.12, 2.7.4.6, 3.6.4.10 | ECSF_2362 or ECSF_1536 or ECSF_1712 | -
MNXR479_i: ATP:AMP phosphotransferase | AMP + ATP ⇌ 2 ADP | intracellular | 2.7.4.3 | ECSF_0434 or MetaCyc_GIA0_442_MONOMER | -
MNXR55766_i: ATP:IDP phosphotransferase | H(+) + ATP + IDP ⇌ ITP(3-) + ADP | intracellular | 2.7.4.6 | ECSF_2362 | -
MNXR55024_i: Allantoin amidohydrolase | H2O + Allantoin ⇌ H(+) + allantoate | intracellular | 3.5.2.5 | ECSF_0474 or MetaCyc_GIA0_482_MONOMER | -
MNXR8375_i: 5-hydroxyisourate amidohydrolase | H(+) + 5-hydroxy-2-oxo-4-ureido-2,5-dihydro-1H-imidazole-5-carboxylate ⇌ 5-hydroxyisouric acid + H2O | intracellular | 3.5.2.17 | ECSF_1819 | -
MNXR55609_i: guanosine 3'-diphosphate 5'-triphosphate 5'-phosphohydrolase | 2 H(+) + guanosine 3',5'-bis(diphosphate) + phosphate ⇌ H(+) + guanosine 3'-diphosphate 5'-triphosphate + H2O | intracellular | 3.6.1.11, 3.6.1.40 | ECSF_2343 or ECSF_3618 or MetaCyc_GIA0_3695_MONOMER | -
MNXR55610_i: ATP:GTP 3'-diphosphotransferase | H(+) + AMP + guanosine 3'-diphosphate 5'-triphosphate ⇌ ATP + GTP | intracellular | 2.7.6.5 | ECSF_2575 or MetaCyc_GIA0_2630_MONOMER | -
MNXR734_i: P1,P4-bis(5'-adenosyl)-tetraphosphate nucleotidebisphosphohydrolase | 2 H(+) + 2 ADP ⇌ P(1),P(4)-bis(5'-adenosyl) tetraphosphate(4-) + H2O | intracellular | 3.6.1.41 | ECSF_0056 or MetaCyc_GIA0_56_MONOMER or MetaCyc_GIA0_4023_MONOMER | -
MNXR37_i: 2',3'-Cyclic GMP 3'-nucleotidohydrolase | H2O + 2',3'-cyclic GMP ⇌ H(+) + 3'-GMP | intracellular | 3.1.4.16 | ECSF_4107 | -
MNXR36_i: 2',3'-Cyclic AMP 3'-nucleotidohydrolase | H2O + 2',3'-cyclic AMP ⇌ H(+) + 3'-AMP | intracellular | 3.1.4.16 | ECSF_4107 | -
MNXR892_i: ATP phosphohydrolase | H2O + ATP ⇌ H(+) + ADP + phosphate | intracellular | 3.6.3.6 | ECSF_2574 or MetaCyc_GIA0_900_MONOMER or MetaCyc_GIA0_3559_MONOMER or MetaCyc_GIA0_3733_MONOMER or MetaCyc_GIA0_3742_MONOMER or MetaCyc_GIA0_4351_MONOMER or MetaCyc_GIA0_2033_MONOMER or MetaCyc_GIA0_4338_MONOMER or MetaCyc_GIA0_64_MONOMER or MetaCyc_GIA0_3057_MONOMER or MetaCyc_GIA0_3696_MONOMER | -
MNXR55758_i: ATP:dIDP phosphotransferase | dIDP + ATP ⇌ dITP + ADP | intracellular | 2.7.4.6 | ECSF_2362 | -
MNXR486_i: ATP:adenosine 5'-phosphotransferase | H(+) + AMP + ADP ⇌ adenosine + ATP | intracellular | 2.7.1.20, 2.7.1.74 | ECSF_0440 or ECSF_2168 or ECSF_2540 or ECSF_4306 | -
MNXR3880_i: Adenosine 5'-monophosphate phosphohydrolase | adenosine + phosphate ⇌ AMP + H2O | intracellular | 3.1.3.1, 3.1.3.2, 3.1.3.31, 3.1.3.5, 3.1.3.6, 3.6.1.11, 3.6.1.5, 3.6.1.9 | ECSF_0440 or ECSF_2168 or ECSF_2540 or ECSF_4306 | -
MNXR4001_i: Carbamoyl-phosphate:oxamate carbamoyltransferase | oxalurate + phosphate ⇌ carbamoyl phosphate(2-) + oxamate | intracellular | 2.1.3.5 | - | -

Genes: ECSF_1536, ECSF_1712, ECSF_2362, ECSF_1562, MetaCyc_GIA0_1566_MONOMER, MetaCyc_GIA0_1742_MONOMER, ECSF_1183, MetaCyc_GIA0_1209_MONOMER, ECSF_4316, ECSF_0626, MetaCyc_GIA0_4422_MONOMER, ECSF_2115, ECSF_2116, ECSF_2472, ECSF_2473, MetaCyc_GIA0_2154_MONOMER, MetaCyc_GIA0_2155_MONOMER, MetaCyc_GIA0_2522_MONOMER, MetaCyc_GIA0_2523_MONOMER, ECSF_0477, ECSF_0478, MetaCyc_GIA0_486_MONOMER, ECSF_0479, MetaCyc_GIA0_487_MONOMER, ECSF_2188, MetaCyc_GIA0_2227_MONOMER, ECSF_3859, MetaCyc_GIA0_3953_MONOMER, ECSF_1707, ECSF_2341, ECSF_3860, MetaCyc_GIA0_2387_MONOMER, ECSF_2340, MetaCyc_GIA0_2386_MONOMER, MetaCyc_GIA0_3954_MONOMER, ECSF_1031, MetaCyc_GIA0_1057_MONOMER, ECSF_2329, MetaCyc_GIA0_2375_MONOMER, ECSF_2998, ECSF_3644, MetaCyc_GIA0_3725_MONOMER, ECSF_3120, ECSF_3485, ECSF_3841, ECSF_3842, ECSF_4127, ECSF_0199, ECSF_0225, ECSF_0430, ECSF_0580, ECSF_0998, ECSF_1700, ECSF_3545, ECSF_3716, ECSF_4147, ECSF_4304, MetaCyc_GIA0_2408_MONOMER, ECSF_0434, MetaCyc_GIA0_442_MONOMER, ECSF_4063, MetaCyc_GIA0_4165_MONOMER, ECSF_0440, ECSF_2168, ECSF_2540, ECSF_4306, ECSF_0429, MetaCyc_GIA0_437_MONOMER, ECSF_1484, MetaCyc_GIA0_1512_MONOMER, ECSF_4317, MetaCyc_GIA0_4423_MONOMER, ECSF_1841, MetaCyc_GIA0_1876_MONOMER, ECSF_2270, MetaCyc_GIA0_2316_MONOMER, ECSF_0437, MetaCyc_GIA0_445_MONOMER, ECSF_3512, MetaCyc_GIA0_3583_MONOMER, ECSF_0113, MetaCyc_GIA0_113_MONOMER, ECSF_2349, MetaCyc_GIA0_2395_MONOMER, ECSF_2348, MetaCyc_GIA0_2394_MONOMER, MetaCyc_GIA0_1951_MONOMER, ECSF_0138, MetaCyc_GIA0_138_MONOMER, MetaCyc_GIA0_248_MONOMER, ECSF_2043, ECSF_0241, ECSF_3484, MetaCyc_GIA0_3555_MONOMER, ECSF_0474, MetaCyc_GIA0_482_MONOMER, ECSF_0468, MetaCyc_GIA0_476_MONOMER, ECSF_1819, ECSF_2343, ECSF_3618, MetaCyc_GIA0_3695_MONOMER, ECSF_2575, MetaCyc_GIA0_2630_MONOMER, ECSF_0056, MetaCyc_GIA0_56_MONOMER, MetaCyc_GIA0_4023_MONOMER, ECSF_2548, MetaCyc_GIA0_2602_MONOMER, MetaCyc_GIA0_2603_MONOMER, ECSF_2546, ECSF_4108, MetaCyc_GIA0_2601_MONOMER, ECSF_2662, ECSF_2663, ECSF_2664, ECSF_2396, ECSF_2574, ECSF_2753, ECSF_4107, ECSF_0177, MetaCyc_GIA0_177_MONOMER, MetaCyc_GIA0_900_MONOMER, MetaCyc_GIA0_3559_MONOMER, MetaCyc_GIA0_3733_MONOMER, MetaCyc_GIA0_3742_MONOMER, MetaCyc_GIA0_4351_MONOMER, MetaCyc_GIA0_2033_MONOMER, MetaCyc_GIA0_4338_MONOMER, MetaCyc_GIA0_64_MONOMER, MetaCyc_GIA0_3057_MONOMER, MetaCyc_GIA0_3696_MONOMER, ECSF_2876, ECSF_3218, MetaCyc_GIA0_2936_MONOMER, ECSF_0300, ECSF_0483, ECSF_2670, ECSF_3677, ECSF_4139, MetaCyc_GIA0_308_MONOMER, MetaCyc_GIA0_491_MONOMER, MetaCyc_GIA0_2729_MONOMER, MetaCyc_GIA0_3758_MONOMER, MetaCyc_GIA0_4241_MONOMER, ECSF_0484, ECSF_0485, MetaCyc_GIA0_492_MONOMER, MetaCyc_GIA0_493_MONOMER, MetaCyc_GIA0_2934_MONOMER, MetaCyc_GIA0_2738_MONOMER, MetaCyc_GIA0_3557_MONOMER